One subsystem of Lactobacillus gasseri strain 4M13 (Tjmoutinho/Lactobacillus), a genome-scale metabolic model of Lactobacillus gasseri: 36 reactions and 29 genes.
The model file names no subsystems; reactions are grouped by the subsystem or pathway that their identifiers have in BiGG, VMH, KEGG or MetaCyc, so a group may be only a fragment of its pathway.

reaction | equation | compartment | EC | gene rule | PMID
ATP phosphohydrolase (protein-secreting) | H2O + ATP => ADP + Phosphate + H+ | cytosol | 3.6.1.15, 3.6.1.3, 3.6.1.5 | 1596__SBML_DOT6SBML_DOT__peg_._1190 | -
guanosine-3',5'-bis(diphosphate) 3'-diphosphohydrolase | H2O + Guanosine 3',5'-bis(diphosphate) => PPi + GDP | cytosol | 3.1.7.2 | 1596__SBML_DOT6SBML_DOT__peg_._135 | -
ATP:AMP phosphotransferase | ATP + AMP + H+ <=> 2 ADP | cytosol | 2.7.4.3 | 1596__SBML_DOT6SBML_DOT__peg_._602 | -
2'-Deoxyguanosine 5'-triphosphate:oxydized-thioredoxin 2'-oxidoreductase | GTP + trdrd => H2O + dGTP + trdox | cytosol | 1.17.4.2 | 1596__SBML_DOT6SBML_DOT__peg_._782 | -
ATP:deoxyguanosine 5'-phosphotransferase | ATP + Deoxyguanosine <=> ADP + H+ + dGMP | cytosol | 2.7.1.113 | ((1596__SBML_DOT6SBML_DOT__peg_._1000 or 1596__SBML_DOT6SBML_DOT__peg_._1001) and (1596__SBML_DOT6SBML_DOT__peg_._1000 or 1596__SBML_DOT6SBML_DOT__peg_._1001)) or (1596__SBML_DOT6SBML_DOT__peg_._1000 or 1596__SBML_DOT6SBML_DOT__peg_._1001) | -
ATP:(d)GMP phosphotransferase | ATP + H+ + dGMP <=> ADP + dGDP | cytosol | 2.7.4.12, 2.7.4.8 | 1596__SBML_DOT6SBML_DOT__peg_._250 or 1596__SBML_DOT6SBML_DOT__peg_._250 | -
Adenosine ribohydrolase | H2O + Adenosine <=> D-Ribose + Adenine | cytosol | 3.2.2.1, 3.2.2.7, 3.2.2.8 | 1596__SBML_DOT6SBML_DOT__peg_._1716 | -
Xanthosine ribohydrolase | H2O + Xanthosine <=> D-Ribose + XAN | cytosol | 3.2.2.1, 3.2.2.8 | 1596__SBML_DOT6SBML_DOT__peg_._1716 | -
Inosine ribohydrolase | H2O + Inosine <=> D-Ribose + HYXN | cytosol | 3.2.2.1, 3.2.2.2, 3.2.2.8 | 1596__SBML_DOT6SBML_DOT__peg_._1716 | -
Guanosine ribohydrolase | H2O + Guanosine <=> D-Ribose + Guanine | cytosol | 3.2.2.1, 3.2.2.8 | 1596__SBML_DOT6SBML_DOT__peg_._1716 | -
GMP:diphosphate 5-phospho-alpha-D-ribosyltransferase | PRPP + Guanine => PPi + H+ + GMP | cytosol | 2.4.2.22, 2.4.2.7, 2.4.2.8 | 1596__SBML_DOT6SBML_DOT__peg_._316 or 1596__SBML_DOT6SBML_DOT__peg_._443 | -
inosine-5'-phosphate:NADP+ oxidoreductase (aminating) | NADPH + 2 H+ + GMP => NADP + NH3 + IMP | cytosol | 1.6.6.8, 1.7.1.7 | 1596__SBML_DOT6SBML_DOT__peg_._523 | -
IMP:L-aspartate ligase (GDP-forming) | GTP + L-Aspartate + IMP => Phosphate + GDP + 2 H+ + Adenylosuccinate | cytosol | 6.3.4.4 | 1596__SBML_DOT6SBML_DOT__peg_._522 | -
N6-(1,2-dicarboxyethyl)AMP AMP-lyase (fumarate-forming) | Adenylosuccinate <=> AMP + Fumarate | cytosol | 4.3.2.2 | 1596__SBML_DOT6SBML_DOT__peg_._521 or 1596__SBML_DOT6SBML_DOT__peg_._521 | -
1-(5'-Phosphoribosyl)-5-amino-4-(N-succinocarboxamide)-imidazole AMP-lyase | SAICAR <=> H+ + Fumarate + AICAR | cytosol | 4.3.2.2 | 1596__SBML_DOT6SBML_DOT__peg_._521 or 1596__SBML_DOT6SBML_DOT__peg_._521 | -
IMP:NAD+ oxidoreductase | H2O + NAD + IMP <=> NADH + H+ + XMP | cytosol | 1.1.1.205 | 1596__SBML_DOT6SBML_DOT__peg_._883 | -
ATP:GMP phosphotransferase | ATP + H+ + GMP <=> ADP + GDP | cytosol | 2.7.4.8 | 1596__SBML_DOT6SBML_DOT__peg_._250 or 1596__SBML_DOT6SBML_DOT__peg_._250 | -
Guanine aminohydrolase | H2O + H+ + Guanine => NH3 + XAN | cytosol | 3.5.4.3 | 1596__SBML_DOT6SBML_DOT__peg_._1404 | -
XMP:pyrophosphate phosphoribosyltransferase | PRPP + XAN => PPi + H+ + XMP | cytosol | 2.4.2.22, 2.4.2.8 | (1596__SBML_DOT6SBML_DOT__peg_._316 or 1596__SBML_DOT6SBML_DOT__peg_._443) or 1596__SBML_DOT6SBML_DOT__peg_._684 | -
IMP:diphosphate phospho-D-ribosyltransferase | PRPP + HYXN => PPi + H+ + IMP | cytosol | 2.4.2.8 | 1596__SBML_DOT6SBML_DOT__peg_._316 or 1596__SBML_DOT6SBML_DOT__peg_._443 | -
Adenine aminohydrolase | H2O + H+ + Adenine => NH3 + HYXN | cytosol | 3.5.4.2 | 1596__SBML_DOT6SBML_DOT__peg_._393 | -
AMP:diphosphate phospho-D-ribosyltransferase | PRPP + Adenine => PPi + AMP + H+ | cytosol | 2.4.2.7, 2.4.2.8 | 1596__SBML_DOT6SBML_DOT__peg_._169 | -
ADPribose ribophosphohydrolase | H2O + ADPribose => AMP + 2 H+ + ribose-5-phosphate | cytosol | 3.6.1.-, 3.6.1.13, 3.6.1.21 | 1596__SBML_DOT6SBML_DOT__peg_._1620 or 1596__SBML_DOT6SBML_DOT__peg_._1791 | -
ATP:deoxyadenosine 5'-phosphotransferase | ATP + Deoxyadenosine <=> ADP + H+ + dAMP | cytosol | 2.7.1.76 | (1596__SBML_DOT6SBML_DOT__peg_._1000 or 1596__SBML_DOT6SBML_DOT__peg_._1001) and (1596__SBML_DOT6SBML_DOT__peg_._1000 or 1596__SBML_DOT6SBML_DOT__peg_._1001) | -
ATP:dAMP phosphotransferase | ATP + H+ + dAMP <=> ADP + dADP | cytosol | 2.7.4.11, 2.7.4.3 | 1596__SBML_DOT6SBML_DOT__peg_._602 | -
2'-Deoxyadenosine 5'-diphosphate:oxidized-thioredoxin 2'-oxidoreductase | ADP + trdrd => H2O + dADP + trdox | cytosol | 1.17.4.1 | (1596__SBML_DOT6SBML_DOT__peg_._1164 or 1596__SBML_DOT6SBML_DOT__peg_._2123) and 1596__SBML_DOT6SBML_DOT__peg_._2122 and 1596__SBML_DOT6SBML_DOT__peg_._2124 | -
ATP:GTP 3'-diphosphotransferase | ATP + GTP <=> AMP + 2 H+ + Guanosine 5'-triphosphate,3'-diphosphate | cytosol | 2.7.6.5 | 1596__SBML_DOT6SBML_DOT__peg_._135 or (1596__SBML_DOT6SBML_DOT__peg_._1457 or 1596__SBML_DOT6SBML_DOT__peg_._297) | -
2',3'-Cyclic AMP 3'-nucleotidohydrolase | H2O + 2',3'-Cyclic AMP => H+ + 3'-AMP | cytosol | 3.1.4.16 | 1596__SBML_DOT6SBML_DOT__peg_._1724 | -
2',3'-Cyclic GMP 3'-nucleotidohydrolase | H2O + 2',3'-Cyclic GMP => H+ + Gp | cytosol | 3.1.4.16 | 1596__SBML_DOT6SBML_DOT__peg_._1724 | -
ATP:adenosine 5'-phosphotransferase | ATP + Adenosine <=> ADP + AMP + H+ | cytosol | 2.7.1.20, 2.7.1.74 | 1596__SBML_DOT6SBML_DOT__peg_._1391 | -
2'-Deoxyguanosine 5'-diphosphate:oxidized-thioredoxin 2'-oxidoreductase | GDP + trdrd => H2O + dGDP + trdox | cytosol | 1.17.4.1 | (1596__SBML_DOT6SBML_DOT__peg_._1164 or 1596__SBML_DOT6SBML_DOT__peg_._2123) and 1596__SBML_DOT6SBML_DOT__peg_._2122 and 1596__SBML_DOT6SBML_DOT__peg_._2124 | -
5-Hydroxyisourate amidohydrolase | H2O + 5-Hydroxyisourate => H+ + 5-Hydroxy-2-oxo-4-ureido-2,5-dihydro-1H-imidazole-5-carboxylate | cytosol | 3.5.2.17 | 1596__SBML_DOT6SBML_DOT__peg_._17 | -
rxn04457 | 5-Hydroxy-2-oxo-4-ureido-2,5-dihydro-1H-imidazole-5-carboxylate => CO2 + (R)-Allantoin | cytosol | - | - | -
Deoxyadenosine aminohydrolase | H2O + H+ + Deoxyadenosine => NH3 + Deoxyinosine | cytosol | 3.5.4.4 | 1596__SBML_DOT6SBML_DOT__peg_._1404 | -
Adenosine aminohydrolase | H2O + H+ + Adenosine => NH3 + Inosine | cytosol | 3.5.4.4 | 1596__SBML_DOT6SBML_DOT__peg_._1404 | -
2'-Deoxyadenosine 5'-triphosphate:oxydized-thioredoxin 2'-oxidoreductase | ATP + trdrd => H2O + dATP + trdox | cytosol | 1.17.4.2 | 1596__SBML_DOT6SBML_DOT__peg_._782 | -

Genes: 1596__SBML_DOT6SBML_DOT__peg_._316, 1596__SBML_DOT6SBML_DOT__peg_._443, 1596__SBML_DOT6SBML_DOT__peg_._1190, 1596__SBML_DOT6SBML_DOT__peg_._521, 1596__SBML_DOT6SBML_DOT__peg_._135, 1596__SBML_DOT6SBML_DOT__peg_._523, 1596__SBML_DOT6SBML_DOT__peg_._602, 1596__SBML_DOT6SBML_DOT__peg_._393, 1596__SBML_DOT6SBML_DOT__peg_._782, 1596__SBML_DOT6SBML_DOT__peg_._1000, 1596__SBML_DOT6SBML_DOT__peg_._1001, 1596__SBML_DOT6SBML_DOT__peg_._1716, 1596__SBML_DOT6SBML_DOT__peg_._169, 1596__SBML_DOT6SBML_DOT__peg_._522, 1596__SBML_DOT6SBML_DOT__peg_._250, 1596__SBML_DOT6SBML_DOT__peg_._684, 1596__SBML_DOT6SBML_DOT__peg_._1620, 1596__SBML_DOT6SBML_DOT__peg_._1791, 1596__SBML_DOT6SBML_DOT__peg_._1164, 1596__SBML_DOT6SBML_DOT__peg_._2123, 1596__SBML_DOT6SBML_DOT__peg_._2122, 1596__SBML_DOT6SBML_DOT__peg_._2124, 1596__SBML_DOT6SBML_DOT__peg_._1457, 1596__SBML_DOT6SBML_DOT__peg_._297, 1596__SBML_DOT6SBML_DOT__peg_._1724, 1596__SBML_DOT6SBML_DOT__peg_._883, 1596__SBML_DOT6SBML_DOT__peg_._1391, 1596__SBML_DOT6SBML_DOT__peg_._17, 1596__SBML_DOT6SBML_DOT__peg_._1404

Subsystem: Purine metabolism